Valine, leucine and isoleucine biosynthesis in Bifidobacterium vansinderenii
Subsystem of 1984871.0 (lanl/friendlyNets), a genome-scale metabolic model of Bifidobacterium vansinderenii. It holds 11 reactions and 10 genes.
The model file names no subsystems; reactions are grouped by the subsystem or pathway that their identifiers have in BiGG, VMH, KEGG or MetaCyc, so a group may be only a fragment of its pathway.

1. (R)-2,3-Dihydroxy-3-methylpentanoate:NADP+ oxidoreductase (isomerizing), EC 1.1.1.86
   2,3-Dihydroxy-3-methylvalerate + NADP <-> (R)-3-Hydroxy-3-methyl-2-oxopentanoate + NADPH + H+  (cytosol)
   Genes: WP_093960918.1 or WP_093960917.1

2. L-Valine:pyruvate aminotransferase, EC 2.6.1.66
   L-Valine + Pyruvate <-> L-Alanine + 3-Methyl-2-oxobutanoate  (cytosol)
   Genes: WP_093961410.1

3. acetyl-CoA:3-methyl-2-oxobutanoate C-acetyltransferase (thioester-hydrolysing, carboxymethyl-forming), EC 2.3.3.13, 4.1.3.12
   H2O + Acetyl-CoA + 3-Methyl-2-oxobutanoate -> 2-Isopropylmalate + CoA + H+  (cytosol)
   Genes: WP_093961263.1

4. 2-Isopropylmalate hydro-lyase, EC 4.2.1.33
   2-Isopropylmalate <-> H2O + 2-Isopropylmaleate  (cytosol)
   Genes: WP_093961523.1 or WP_093961522.1 or (WP_093961523.1 and WP_093961522.1)

5. 3-Isopropylmalate hydro-lyase, EC 4.2.1.33
   3-Isopropylmalate <-> 2-Isopropylmaleate + H2O  (cytosol)
   Genes: WP_093961523.1 or WP_093961522.1 or (WP_093961523.1 and WP_093961522.1)

6. 3-Isopropylmalate:NAD+ oxidoreductase, EC 1.1.1.85
   NAD + 3-Isopropylmalate <-> 2-isopropyl-3-oxosuccinate + NADH + H+  (cytosol)
   Genes: WP_093960711.1

7. 2-Oxo-4-methyl-3-carboxypentanoate decarboxylation
   H+ + 2-isopropyl-3-oxosuccinate -> CO2 + 4MOP  (cytosol)

8. (R)-2,3-Dihydroxy-3-methylpentanoate hydro-lyase, EC 4.2.1.9
   2,3-Dihydroxy-3-methylvalerate -> H2O + 3MOP  (cytosol)
   Genes: WP_093960327.1

9. (2R,3S)-3-methylmalate:NAD+ oxidoreductase, EC 1.1.1.85
   NADH + CO2 + 2-Oxobutyrate <-> D-erythro-3-Methylmalate + NAD  (cytosol)
   Genes: WP_093960711.1

10. (R)-2,3-Dihydroxy-3-methylbutanoate:NADP+ oxidoreductase (isomerizing), EC 1.1.1.86
   NADP + 2,3-Dihydroxy-isovalerate <-> 2-Oxo-3-hydroxyisovalerate + NADPH + H+  (cytosol)
   Genes: WP_093960918.1 or WP_093960917.1

11. pyruvate:2-oxobutanoate acetaldehydetransferase (decarboxylating), EC 2.2.1.6
   Pyruvate + H+ + 2-Oxobutyrate -> 2-Aceto-2-hydroxybutanoate + CO2  (cytosol)
   Genes: WP_093960223.1 or WP_093960224.1